One subsystem of nonGapfilledEcoliModel (Tjmoutinho/CANYUNs), a genome-scale metabolic model of an organism or community that the file does not name: 3 reactions and 2 genes.
The model file names no subsystems; reactions are grouped by the subsystem or pathway that their identifiers have in BiGG, VMH, KEGG or MetaCyc, so a group may be only a fragment of its pathway.

reaction | equation | compartment | EC | gene rule | PMID
Acyl CoA dehydrogenase  decanoyl CoA | Decanoyl CoA + Nicotinamide adenine dinucleotide <=> Trans-Dec-2-enoyl-CoA + H+ + Nicotinamide adenine dinucleotide - reduced | cytosol | 1.1.1, 1.3.99.3 | fig_511145_12_peg_1766_b1695_VBIEscCol129921_1766_ | -
Acyl CoA dehydrogenase  dodecanoyl CoA | Dodecanoyl CoA n C120CoA + Nicotinamide adenine dinucleotide <=> H+ + Nicotinamide adenine dinucleotide - reduced + Trans Dodec 2 enoyl CoA | cytosol | - | fig_511145_12_peg_1766_b1695_VBIEscCol129921_1766_ | -
B-ketoacyl synthetase (n-C14:0) | Acetyl-CoA + 17 H+ + 6 Malonyl-CoA + 12 Nicotinamide adenine dinucleotide phosphate - reduced => 6 CO2 + 7 Coenzyme A + 5 H2O + 12 Nicotinamide adenine dinucleotide phosphate + Tetradecanoate (n-C14:0) | cytosol | 2.3.1.41 | fig_511145_12_peg_2521_b2426_VBIEscCol129921_2521_ | -

Genes: fig_511145_12_peg_1766_b1695_VBIEscCol129921_1766_, fig_511145_12_peg_2521_b2426_VBIEscCol129921_2521_

Subsystem: Lipids